Nucleotides and nucleic acids in an organism or community that the file does not name
Subsystem of SRR9275142.asm1 (Gibbons-Lab/2021_microbiome_course_data), a genome-scale metabolic model of an organism or community that the file does not name. It holds 8 reactions and 3 genes.
The model file names no subsystems; reactions are grouped by the subsystem or pathway that their identifiers have in BiGG, VMH, KEGG or MetaCyc, so a group may be only a fragment of its pathway.

reaction | equation | compartment | EC | gene rule | PMID
NADK1: NAD kinase  GTP | GTP + NAD+ -> GDP + H+ + NADP+ | cytosol | 2.7.1.23 | k141_21_129 | -
NADK2: NAD kinase  dATP | DATP + NAD+ -> DADP + H+ + NADP+ | cytosol | 2.7.1.23 | k141_21_129 | -
NADK3: NAD kinase  dGTP | DGTP + NAD+ -> DGDP + H+ + NADP+ | cytosol | 2.7.1.23 | k141_21_129 | -
NADK4: NAD kinase  dCTP | DCTP + NAD+ -> DCDP + H+ + NADP+ | cytosol | 2.7.1.23 | k141_21_129 | -
NADK5: NAD kinase  dTTP | DTTP + NAD+ -> DTDP + H+ + NADP+ | cytosol | 2.7.1.23 | k141_21_129 | -
PRFGS_1: Phosphoribosylformylglycinamidine synthase | ATP + N2-Formyl-N1-(5-phospho-D-ribosyl)glycinamide + L-Glutamine + H2O -> ADP + 2-(Formamido)-N1-(5-phospho-D-ribosyl)acetamidine + L-Glutamate + 2 H+ + Phosphate | cytosol | 6.3.5.3 | k141_21_67 | -
PRAIS_1: Phosphoribosylaminoimidazole synthetase | ATP + 2-(Formamido)-N1-(5-phospho-D-ribosyl)acetamidine -> ADP + 5-amino-1-(5-phospho-D-ribosyl)imidazole + H+ + Phosphate | cytosol | 6.3.3.1 | k141_21_50 | -
URIC: Uricase | 2 H2O + O2 + Urate -> Allantoin + CO2 + Hydrogen peroxide | cytosol | 1.7.3.3 | - | -

Genes: k141_21_129, k141_21_50, k141_21_67